KBase model GCF_000484505.1: Peptidoglycan biosynthesis
Organism: Clostridium autoethanogenum DSM 10061
5 reactions and 3 genes.
The model file names no subsystems; reactions are grouped by the subsystem or pathway that their identifiers have in BiGG, VMH, KEGG or MetaCyc, so a group may be only a fragment of its pathway.

- H2O + Bactoprenyl diphosphate → Phosphate + 2 H+ + Undecaprenylphosphate in the cytosol. Undecaprenyl-diphosphate phosphohydrolase (EC 3.6.1.27), encoded by CAETHG_RS13340.
- Undecaprenylphosphate + UDPMurAc(oyl-L-Ala-D-gamma-Glu-L-Lys-D-Ala-D-Ala) ⇌ UMP + MurAc(oyl-L-Ala-D-gamma-Glu-L-Lys-D-Ala-D-Ala)-diphospho- undecaprenol in the cytosol. UDPMurAc(oyl-L-Ala-D-gamma-Glu-L-Lys-D-Ala-D-Ala):undecaprenyl-phosphate phospho-N-acetylmuramoyl-pentapeptide-transferase (EC 2.7.8.13), encoded by CAETHG_RS15470.
- Undecaprenylphosphate + UDP-N-acetylmuramoyl-L-alanyl-D-glutamyl-6-carboxy-L-lysyl-D-alanyl- D-alanine ⇌ UMP + Undecaprenyl-diphospho-N-acetylmuramoyl-L-alanyl-D-glutamyl-meso-2-6-diaminopimeloyl-D-alanyl-D-alanine in the cytosol. UDP-N-acetylmuramoyl-L-alanyl-gamma-D-glutamyl-meso-2,6-diaminopimeloyl-D-alanyl-D-alanine:undecaprenyl-phosphate phospho-N-acetylmuramoyl-pentapeptide-transferase (EC 2.7.8.13), encoded by CAETHG_RS15470.
- UDP-N-acetylglucosamine + Undecaprenyl-diphospho-N-acetylmuramoyl-L-alanyl-D-glutamyl-meso-2-6-diaminopimeloyl-D-alanyl-D-alanine ⇌ UDP + Undecaprenyl-diphospho-N-acetylmuramoyl--N-acetylglucosamine-L-ala-D-glu-meso-2-6-diaminopimeloyl-D-ala-D-ala in the cytosol. UDP-N-acetyl-D-glucosamine:undecaprenyl-diphospho-N-acetylmuramoyl-L-alanyl-gamma-D-glutamyl-meso-2,6-diaminopimeloyl-D-alanyl-D-alanine 4-beta-N-acetylglucosaminlytransferase (EC 2.4.1.227), encoded by CAETHG_RS14885.
- UDP-N-acetylglucosamine + MurAc(oyl-L-Ala-D-gamma-Glu-L-Lys-D-Ala-D-Ala)-diphospho- undecaprenol ⇌ UDP + Undecaprenyl-diphospho-N-acetylmuramoyl-(N-acetylglucosamine)-L-alanyl-gamma-D-glutamyl-L-lysyl-D-alanyl-D-alanine in the cytosol. UDP-N-acetyl-D-glucosamine:N-acetyl-alpha-D-muramyl(oyl-L-Ala-gamma-D-Glu-L-Lys-D-Ala-D-Ala)-diphosphoundecaprenol 4-beta-N-acetylglucosaminlytransferase (EC 2.4.1.227), encoded by CAETHG_RS14885.

Genes: CAETHG_RS14885, CAETHG_RS15470, CAETHG_RS13340